Cardiolipin Biosynthesis CL(16:0/16:1(9Z)/22:0/22:0) (SMP0098390, PW099413)

Organism: Drosophila melanogaster
Category: Metabolite Pathway / Metabolic

Description:
Cardiolipin (CL) is an important component of the inner mitochondrial membrane where it constitutes about 20% of the total lipid composition. It is essential for the optimal function of numerous enzymes that are involved in mitochondrial energy metabolism (Wikipedia). Cardiolipin biosynthesis occurs mainly in the mitochondria, but there also exists an alternative synthesis route for CDP-diacylglycerol that takes place in the endoplasmic reticulum. This second route may supplement this pathway. All membrane-localized enzymes are coloured dark green in the image. First, dihydroxyacetone phosphate (or glycerone phosphate) from glycolysis is used by the cytosolic enzyme glycerol-3-phosphate dehydrogenase [NAD(+)] to synthesize sn-glycerol 3-phosphate. Second, the mitochondrial outer membrane enzyme glycerol-3-phosphate acyltransferase esterifies an acyl-group to the sn-1 position of sn-glycerol 3-phosphate to form 1-acyl-sn-glycerol 3-phosphate (lysophosphatidic acid or LPA). Third, the enzyme 1-acyl-sn-glycerol-3-phosphate acyltransferase converts LPA into phosphatidic acid (PA or 1,2-diacyl-sn-glycerol 3-phosphate) by esterifying an acyl-group to the sn-2 position of the glycerol backbone. PA is then transferred to the inner mitochondrial membrane to continue cardiolipin synthesis. Fourth, magnesium-dependent phosphatidate cytidylyltransferase catalyzes the conversion of PA into CDP-diacylglycerol. Fifth, CDP-diacylglycerol--glycerol-3-phosphate 3-phosphatidyltransferase synthesizes phosphatidylglycerophosphate (PGP). Sixth, phosphatidylglycerophosphatase and protein-tyrosine phosphatase dephosphorylates PGP to form phosphatidylglycerol (PG). Last, cardiolipin synthase catalyzes the synthesis of cardiolipin by transferring a phosphatidyl group from a second CDP-diacylglycerol to PG. It requires a divalent metal cation cofactor.

Reactions:
1. NADH + Dihydroxyacetone phosphate + Hydrogen Ion => NAD + Glycerol 3-phosphate; catalysed by Glycerol-3-phosphate dehydrogenase [NAD(+)], cytoplasmic (Gpdh)
2. Palmityl-CoA + Glycerol 3-phosphate => Coenzyme A + LPA(16:0/0:0); catalysed by BcDNA.GH07066 (mino)
3. LPA(16:0/0:0) + Palmitoleyl-CoA => Coenzyme A + PA(16:0/16:1(9Z)); catalysed by 1-acyl-sn-glycerol-3-phosphate acyltransferase (Agpat1)
4. Transport: PA(16:0/16:1(9Z)) [Mitochondrial Outer Membrane] => PA(16:0/16:1(9Z)) [Mitochondrial Inner Membrane]
5. Cytidine triphosphate + PA(16:0/16:1(9Z)) => CDP-DG(16:0/16:1(9Z)) + Pyrophosphate; catalysed by Phosphatidate cytidylyltransferase (CdsA-RA); EC 2.7.7.41
6. CDP-DG(16:0/16:1(9Z)) + Glycerol 3-phosphate => PGP(16:0/16:1(9Z)) + Cytidine monophosphate; catalysed by CDP-diacylglycerol--glycerol-3-phosphate 3-phosphatidyltransferase (PL D); EC 2.7.8.5
7. PGP(16:0/16:1(9Z)) + Water => PG(16:0/16:1(9Z)) + Phosphate; catalysed by Phosphatidylglycerophosphatase and protein-tyrosine phosphatase 1 (PTPMT1)
8. PG(16:0/16:1(9Z)) + CDP-DG(22:0/22:0) => Cytidine monophosphate + CL(16:0/16:1(9Z)/22:0/22:0); catalysed by Probable cardiolipin synthase (CMP-forming) (CLS)

Linked pathways:
Glycolysis via Dihydroxyacetone phosphate

Proteins:
Phosphatidate cytidylyltransferase (CdsA-RA, B6IDT4); BcDNA.GH07066 (mino, Q9Y137); 1-acyl-sn-glycerol-3-phosphate acyltransferase (Agpat1, Q9VYJ4); Glycerol-3-phosphate dehydrogenase [NAD(+)], cytoplasmic (Gpdh, Q9VML0); CDP-diacylglycerol--glycerol-3-phosphate 3-phosphatidyltransferase (PL D, Q9VE36); Phosphatidylglycerophosphatase and protein-tyrosine phosphatase 1 (PTPMT1, Q9VCI6); Probable cardiolipin synthase (CMP-forming) (CLS, Q9VBN4)

Metabolites:
CDP-DG(16:0/16:1(9Z)); CDP-DG(22:0/22:0); CL(16:0/16:1(9Z)/22:0/22:0); Coenzyme A; Cytidine monophosphate; Cytidine triphosphate; Dihydroxyacetone phosphate; Glycerol 3-phosphate; Hydrogen Ion; LPA(16:0/0:0); NAD; NADH; PA(16:0/16:1(9Z)); PG(16:0/16:1(9Z)); PGP(16:0/16:1(9Z)); Palmitoleyl-CoA; Palmityl-CoA; Phosphate; Pyrophosphate; Water

References:
PMID 21676256, PMID 22409430, PMID 21985965, PMID 10731132, PMID 12537568, PMID 12537572